One subsystem of Path2Models BMID000000141933, a genome-scale metabolic model of Escherichia coli O17:K52:H18 (strain UMN026 / ExPEC): 31 reactions and 34 genes.
The model assigns no subsystems; reactions are grouped by the KEGG pathway of their KEGG reaction, so a group may be only a fragment of its pathway. Arrows are two-way because the pipeline did not curate directions.

1. 5-phosphoribosylamine:diphosphate phospho-alpha-D-ribosyltransferase (glutamate-amidating), EC 2.4.2.14
   H2O + L-glutamine zwitterion + 5-phosphoribosyl diphosphate <-> diphosphate(3-) + 5-phosphonato-D-ribosylaminium(1-) + L-glutamate  (intracellular)
   Genes: ECUMN_2652

2. hydrogen-carbonate:L-glutamine amido-ligase (ADP-forming, carbamate-phosphorylating), EC 6.3.5.5
   H2O + 2 ATP + L-glutamine zwitterion + bicarbonate <-> 2 H(+) + carbamoyl phosphate(2-) + 2 ADP + L-glutamate + phosphate  (intracellular)
   Genes: ECUMN_0033 or ECUMN_0034

3. carbamoyl-phosphate:L-aspartate carbamoyltransferase, EC 2.1.3.2
   H(+) + N-carbamoyl-L-aspartate(2-) + phosphate <-> carbamoyl phosphate(2-) + L-aspartate(1-)  (intracellular)
   Genes: ECUMN_4777 or ECUMN_4778

4. IMP:L-aspartate ligase (GDP-forming), EC 6.3.4.4
   H(+) + IMP(2-) + L-aspartate(1-) + GTP <-> 2 H(+) + GDP(2-) + N(6)-(1,2-dicarboxylatoethyl)-AMP(4-) + phosphate  (intracellular)
   Genes: ECUMN_4710

5. N6-(1,2-dicarboxyethyl)AMP AMP-lyase (fumarate-forming), EC 4.3.2.2
   AMP + fumarate(2-) <-> N(6)-(1,2-dicarboxylatoethyl)-AMP(4-)  (intracellular)
   Genes: ECUMN_1375

6. L-aspartate:ammonia ligase (AMP-forming), EC 6.3.1.1, 6.3.5.4
   H(+) + diphosphate(3-) + AMP + L-asparagine zwitterion <-> NH4(+) + ATP + L-aspartate(1-)  (intracellular)
   Genes: ECUMN_4274 or ECUMN_0759 or ECUMN_2056 or ECUMN_3312

7. L-aspartate:L-glutamine amido-ligase (AMP-forming), EC 6.3.5.4
   H2O + ATP + L-glutamine zwitterion + L-aspartate(1-) <-> H(+) + diphosphate(3-) + AMP + L-asparagine zwitterion + L-glutamate  (intracellular)
   Genes: ECUMN_0759 or ECUMN_2056 or ECUMN_3312 or ECUMN_4274 or ECUMN_3692 or ECUMN_3693

8. L-Asparagine amidohydrolase, EC 3.5.1.1, 3.5.1.38, 3.5.5.4
   NH4(+) + L-aspartate(1-) <-> L-asparagine zwitterion + H2O  (intracellular)
   Genes: ECUMN_2056 or ECUMN_3312 or ECUMN_0759 or ECUMN_4274

9. L-Aspartate:2-oxoglutarate aminotransferase, EC 2.6.1.1
   oxaloacetate + L-glutamate <-> 2-oxoglutarate + L-aspartate(1-)  (intracellular)
   Genes: ECUMN_1122 or ECUMN_2629

10. L-Alanine:2-oxoglutarate aminotransferase, EC 2.6.1.2
   pyruvate + L-glutamate <-> 2-oxoglutarate + L-alanine zwitterion  (intracellular)
   Genes: ECUMN_2629 or ECUMN_1122

11. L-Glutamate:NADP+ oxidoreductase (transaminating), EC 1.4.1.13
   H(+) + 2-oxoglutarate + L-glutamine zwitterion + NADPH <-> NADP(+) + 2 L-glutamate  (intracellular)
   Genes: ECUMN_3692 or ECUMN_3693 or ECUMN_1122 or ECUMN_2049 or ECUMN_0759

12. L-glutamate:NAD+ oxidoreductase (transaminating), EC 1.4.1.14
   H(+) + NADH(2-) + 2-oxoglutarate + L-glutamine zwitterion <-> NAD(+) + 2 L-glutamate  (intracellular)
   Genes: ECUMN_3692 or ECUMN_3693 or ECUMN_1122 or ECUMN_2049 or ECUMN_0759

13. L-Glutamate:NADP+ oxidoreductase (deaminating), EC 1.4.1.13, 1.4.1.2, 1.4.1.3, 1.4.1.4
   H2O + NADP(+) + L-glutamate <-> H(+) + NH4(+) + 2-oxoglutarate + NADPH  (intracellular)
   Genes: ECUMN_2049 or ECUMN_1122 or ECUMN_3692 or ECUMN_3693

14. 4-aminobutanoate:2-oxoglutarate aminotransferase, EC 2.6.1.19
   4-oxobutanoate + L-glutamate <-> 4-aminobutanoate + 2-oxoglutarate  (intracellular)
   Genes: ECUMN_1608 or ECUMN_2986

15. L-glutamate 1-carboxy-lyase (4-aminobutanoate-forming), EC 4.1.1.15, 4.1.1.19
   H(+) + L-glutamate <-> CO(2) + 4-aminobutanoate  (intracellular)
   Genes: ECUMN_1747 or ECUMN_4018

16. 4-aminobutyrate transaminase (pyruvate dependent), EC 2.6.1.-, 2.6.1.96
   4-oxobutanoate + L-alanine zwitterion <-> 4-aminobutanoate + pyruvate  (intracellular)
   Genes: ECUMN_1608 or ECUMN_2986

17. L-Alanine:glyoxylate aminotransferase, EC 2.6.1.44
   pyruvate + glycine <-> L-alanine zwitterion + glyoxylate  (intracellular)
   Genes: ECUMN_2629

18. L-Alanine:NAD+ oxidoreductase (deaminating), EC 1.4.1.1
   H2O + L-alanine zwitterion + NAD(+) <-> H(+) + NADH(2-) + NH4(+) + pyruvate  (intracellular)
   Genes: ECUMN_2629

19. Succinate-semialdehyde:NAD+ oxidoreductase, EC 1.2.1.16, 1.2.1.24
   2 H(+) + NADH(2-) + succinate(2-) <-> 4-oxobutanoate + H2O + NAD(+)  (intracellular)
   Genes: ECUMN_2985

20. (S)-1-pyrroline-5-carboxylate:NAD+ oxidoreductase, EC 1.5.1.-, 1.5.1.12
   2 H2O + (S)-1-pyrroline-5-carboxylate + NAD(+) <-> H(+) + NADH(2-) + L-glutamate  (intracellular)
   Genes: ECUMN_1197

21. L-Glutamate:ammonia ligase (ADP-forming), EC 6.3.1.2
   H(+) + L-glutamine zwitterion + ADP + phosphate <-> NH4(+) + ATP + L-glutamate  (intracellular)
   Genes: ECUMN_4393 or ECUMN_0524 or ECUMN_1792

22. L-Glutamine amidohydrolase, EC 1.4.1.13, 1.4.7.1, 3.5.1.2, 3.5.1.38, 4.3.3.6, 6.3.5.4, 6.3.5.5
   H2O + L-glutamine zwitterion <-> NH4(+) + L-glutamate  (intracellular)
   Genes: ECUMN_0524 or ECUMN_1792 or ECUMN_4393

23. (S)-1-pyrroline-5-carboxylate:NADP+ oxidoreductase, EC 1.5.1.12
   2 H2O + (S)-1-pyrroline-5-carboxylate + NADP(+) <-> H(+) + NADPH + L-glutamate  (intracellular)
   Genes: ECUMN_1197

24. L-glutamine:D-fructose-6-phosphate isomerase (deaminating), EC 2.6.1.16
   L-glutamine zwitterion + beta-D-fructofuranose 6-phosphate(2-) <-> 2-ammonio-2-deoxy-D-glucopyranose 6-phosphate(1-) + L-glutamate  (intracellular)
   Genes: ECUMN_4259 or ECUMN_0763 or ECUMN_1298

25. L-glutamate:NAD+ oxidoreductase (deaminating), EC 1.4.1.2, 1.4.1.3, 1.4.1.4
   H2O + NAD(+) + L-glutamate <-> H(+) + NADH(2-) + NH4(+) + 2-oxoglutarate  (intracellular)
   Genes: ECUMN_2049 or ECUMN_1122 or ECUMN_3692 or ECUMN_3693

26. L-Aspartate ammonia-lyase, EC 3.5.1.38, 4.3.1.1
   NH4(+) + fumarate(2-) <-> L-aspartate(1-)  (intracellular)
   Genes: ECUMN_4674

27. L-Citrulline:L-aspartate ligase (AMP-forming), EC 6.3.4.5
   H(+) + diphosphate(3-) + AMP + (N(omega)-L-arginino)succinate(1-) <-> L-citrulline zwitterion + ATP + L-aspartate(1-)  (intracellular)
   Genes: ECUMN_3653

28. L-alanine:oxaloacetate aminotransferase, EC 2.6.1.12
   pyruvate + L-aspartate(1-) <-> L-alanine zwitterion + oxaloacetate  (intracellular)
   Genes: ECUMN_2629

29. Carbon-dioxide:ammonia ligase (ADP-forming,carbamate-phosphorylating), EC 6.3.4.16
   3 H(+) + carbamoyl phosphate(2-) + 2 ADP + phosphate <-> CO(2) + NH4(+) + H2O + 2 ATP  (intracellular)
   Genes: ECUMN_0361 or ECUMN_0561 or ECUMN_3217

30. Succinate-semialdehyde:NADP+ oxidoreductase, EC 1.2.1.16, 1.2.1.79
   2 H(+) + succinate(2-) + NADPH <-> 4-oxobutanoate + H2O + NADP(+)  (intracellular)
   Genes: ECUMN_2985

31. 2-(Nomega-L-arginino)succinate arginine-lyase (fumarate-forming), EC 4.3.2.1
   L-argininium(1+) + fumarate(2-) <-> (N(omega)-L-arginino)succinate(1-)  (intracellular)
   Genes: ECUMN_4491

Genes: ECUMN_2652, ECUMN_1375, ECUMN_4710, ECUMN_0033, ECUMN_0034, ECUMN_4777, ECUMN_4778, ECUMN_4274, ECUMN_0759, ECUMN_2056, ECUMN_3312, ECUMN_3692, ECUMN_3693, ECUMN_1122, ECUMN_2629, ECUMN_3653, ECUMN_4674, ECUMN_4491, ECUMN_2985, ECUMN_2049, ECUMN_1608, ECUMN_2986, ECUMN_1747, ECUMN_4018, ECUMN_4393, ECUMN_0524, ECUMN_1792, ECUMN_1197, ECUMN_4259, ECUMN_0763, ECUMN_1298, ECUMN_0361, ECUMN_0561, ECUMN_3217

Subsystem: Alanine, aspartate and glutamate metabolism